Glyoxylate and dicarboxylate metabolism - Staphylococcus aureus subsp. aureus USA300_FPR3757 (CA-MRSA)
KEGG pathway saa00630
Organism: Staphylococcus aureus subsp. aureus USA300_FPR3757 (CA-MRSA) (Prokaryotes > Bacteria > Bacilli > Staphylococcus)
Derived from the reference map by orthology, which does not show that the pathway is active here.
Class: Metabolism > Carbohydrate metabolism

[Reactions]
  Acetyl-CoA => Acetoacetyl-CoA. 2 Acetyl-CoA <=> CoA + Acetoacetyl-CoA (R00238, EC 2.3.1.9). Catalysed by acetyl-CoA C-acetyltransferase: vraB (SAUSA300_0560), SAUSA300_0355.
  2-Phosphoglycolate => Glycolate. 2-Phosphoglycolate + H2O <=> Glycolate + Orthophosphate (R01334, EC 3.1.3.18). Catalysed by phosphoglycolate phosphatase: SAUSA300_0540, SAUSA300_0557.
  Hydrogen peroxide => Oxygen. 2 Hydrogen peroxide <=> Oxygen + 2 H2O (R00009, EC 1.11.1.6). Catalysed by catalase: SAUSA300_1232.
  Glycine => L-Serine. 5,10-Methylenetetrahydrofolate + Glycine + H2O <=> Tetrahydrofolate + L-Serine (R00945, EC 2.1.2.1). Catalysed by glycine hydroxymethyltransferase: glyA (SAUSA300_2067).
  Hydroxypyruvate => D-Glycerate. D-Glycerate + NAD+ <=> Hydroxypyruvate + NADH + H+ (R01388, EC 1.1.1.26). Catalysed by glyoxylate reductase: SAUSA300_0834.
  Glycine => Ammonia. Glycine + Tetrahydrofolate + NAD+ <=> 5,10-Methylenetetrahydrofolate + Ammonia + CO2 + NADH + H+ (R01221, EC 1.4.1.27). Catalysed by glycine cleavage system P protein (glycine dehydrogenase) subunit 1: SAUSA300_1497; glycine cleavage system P protein (glycine dehydrogenase) subunit 2: SAUSA300_1496; dihydrolipoyl dehydrogenase: lpdA (SAUSA300_1467), lpdA (SAUSA300_0996); glycine cleavage system T protein (aminomethyltransferase): gcvT (SAUSA300_1498); glycine cleavage system H protein: gcvH (SAUSA300_0791).
  Acetyl-CoA + Oxaloacetate <=> Citrate. Citrate + CoA <=> Acetyl-CoA + H2O + Oxaloacetate (R00351, EC 2.3.3.1, 2.3.3.5). Catalysed by citrate synthase: gltA (SAUSA300_1641).
  Citrate <=> cis-Aconitate. Citrate <=> cis-Aconitate + H2O (R01325, EC 4.2.1.3). Catalysed by aconitate hydratase: acnA (SAUSA300_1246).
  cis-Aconitate <=> Isocitrate. Isocitrate <=> cis-Aconitate + H2O (R01900, EC 4.2.1.3). Catalysed by aconitate hydratase: acnA.
  Formate <=> CO2. Formate + NAD+ <=> H+ + CO2 + NADH (R00519, EC 1.17.1.9). Catalysed by formate dehydrogenase: SAUSA300_0179; formate dehydrogenase major subunit: SAUSA300_2258.
  Glycolate <=> Glyoxylate. Glycolate + NAD+ <=> Glyoxylate + NADH + H+ (R00717, EC 1.1.1.26). Catalysed by glyoxylate reductase: SAUSA300_0834.
  L-Glutamate => L-Glutamine. ATP + L-Glutamate + Ammonia <=> ADP + Orthophosphate + L-Glutamine (R00253, EC 6.3.1.2). Catalysed by glutamine synthetase: glnA (SAUSA300_1201).
  D-Glycerate => 2-Phospho-D-glycerate. D-Glycerate + ATP <=> 2-Phospho-D-glycerate + ADP (R08572, EC 2.7.1.165). Catalysed by glycerate 2-kinase: SAUSA300_0726, SAUSA300_2377.
  Acetate => Acetyl-CoA. ATP + Acetate + CoA <=> AMP + Diphosphate + Acetyl-CoA (R00235, EC 6.2.1.1). Catalysed by acetyl-CoA synthetase: SAUSA300_2542, acsA (SAUSA300_1679).

[Modules complete in this genome]
  Glycine cleavage system (M00621)
